# Nitrogen cycle - Pseudodesulfovibrio aespoeensis
KEGG pathway das01310
Organism: Pseudodesulfovibrio aespoeensis (Prokaryotes > Bacteria > Thermodesulfobacteriota > Pseudodesulfovibrio)
Projected from a reference pathway through KEGG orthologs, so not all of it need apply to this organism.
Class: Pathway map

## Reactions
* Nitrogen => Ammonia. 16 ATP + Nitrogen + 8 Reduced ferredoxin + 8 H+ + 16 H2O <=> 16 Orthophosphate + 16 ADP + 8 Oxidized ferredoxin + 2 Ammonia + Hydrogen (R05185, EC 1.18.6.1). Catalysed by nitrogenase molybdenum-iron protein alpha chain: Daes_1024; nitrogenase iron protein NifH: Daes_1021; nitrogenase molybdenum-iron protein beta chain: Daes_1025.
* Nitrite => Ammonia. Ammonia + 2 H2O + 6 Ferricytochrome c <=> Nitrite + 6 Ferrocytochrome c + 6 H+ (R05712, EC 1.7.2.2). Catalysed by nitrite reductase (cytochrome c-552): Nitrite reductase (cytochrome (Daes_3256); cytochrome c nitrite reductase small subunit: Daes_3257.

## Modules complete in this genome
* Nitrogen fixation, nitrogen => ammonia (M00175)
